A KEGG organism pathway
Organism: Candidatus Karelsulcia muelleri DMIN (Prokaryotes > Bacteria > Bacteroidota > Karelsulcia)
Genes are placed on KEGG's reference pathway by orthology. The organism may not use every step.

Reactions:
- Acetyl-[acyl-carrier protein] + Malonyl-[acyl-carrier protein] => Acetoacetyl-[acp]. Acetyl-[acyl-carrier protein] + Malonyl-[acyl-carrier protein] <=> Acetoacetyl-[acp] + CO2 + Acyl-carrier protein (R04355, EC 2.3.1.179). Catalysed by 3-oxoacyl-[acyl-carrier-protein] synthase II: DMIN_00140.
- Butyryl-[acp] + Malonyl-[acyl-carrier protein] => 3-Oxohexanoyl-[acp]. Butyryl-[acp] + Malonyl-[acyl-carrier protein] <=> 3-Oxohexanoyl-[acp] + CO2 + Acyl-carrier protein (R04952, EC 2.3.1.179). Catalysed by 3-oxoacyl-[acyl-carrier-protein] synthase II: DMIN_00140.
- Hexanoyl-[acp] + Malonyl-[acyl-carrier protein] => 3-Oxooctanoyl-[acp]. Hexanoyl-[acp] + Malonyl-[acyl-carrier protein] <=> 3-Oxooctanoyl-[acp] + CO2 + Acyl-carrier protein (R04957, EC 2.3.1.179). Catalysed by 3-oxoacyl-[acyl-carrier-protein] synthase II: DMIN_00140.
- Octanoyl-[acp] + Malonyl-[acyl-carrier protein] => 3-Oxodecanoyl-[acp]. Octanoyl-[acp] + Malonyl-[acyl-carrier protein] <=> 3-Oxodecanoyl-[acp] + CO2 + Acyl-carrier protein (R04960, EC 2.3.1.179). Catalysed by 3-oxoacyl-[acyl-carrier-protein] synthase II: DMIN_00140.
- Decanoyl-[acp] + Malonyl-[acyl-carrier protein] => 3-Oxododecanoyl-[acp]. Decanoyl-[acp] + Malonyl-[acyl-carrier protein] <=> 3-Oxododecanoyl-[acp] + CO2 + Acyl-carrier protein (R04963, EC 2.3.1.179). Catalysed by 3-oxoacyl-[acyl-carrier-protein] synthase II: DMIN_00140.
- Dodecanoyl-[acyl-carrier protein] + Malonyl-[acyl-carrier protein] => 3-Oxotetradecanoyl-[acp]. Dodecanoyl-[acyl-carrier protein] + Malonyl-[acyl-carrier protein] <=> 3-Oxotetradecanoyl-[acp] + CO2 + Acyl-carrier protein (R04726, EC 2.3.1.179). Catalysed by 3-oxoacyl-[acyl-carrier-protein] synthase II: DMIN_00140.
- Tetradecanoyl-[acp] + Malonyl-[acyl-carrier protein] => 3-Oxohexadecanoyl-[acp]. Tetradecanoyl-[acp] + Malonyl-[acyl-carrier protein] <=> 3-Oxohexadecanoyl-[acp] + CO2 + Acyl-carrier protein (R04968, EC 2.3.1.179). Catalysed by 3-oxoacyl-[acyl-carrier-protein] synthase II: DMIN_00140.
- Hexadecanoyl-[acp] => 3-Oxostearoyl-[acp]. Hexadecanoyl-[acp] + Malonyl-[acyl-carrier protein] <=> 3-Oxostearoyl-[acp] + Acyl-carrier protein + CO2 (R07762, EC 2.3.1.179). Catalysed by 3-oxoacyl-[acyl-carrier-protein] synthase II: DMIN_00140.

Name of this pathway: Fatty acid metabolism - Candidatus Karelsulcia muelleri DMIN
KEGG pathway smh01212
Class: Pathway map
